One subsystem of BiGGr 562_63869, a genome-scale metabolic model of Escherichia coli (genome 562.63869): 8 reactions and 11 genes.
The model file names no subsystems; reactions are grouped by the subsystem or pathway that their identifiers have in BiGG, VMH, KEGG or MetaCyc, so a group may be only a fragment of its pathway.

- isocitrate(3-) → glyoxylate + succinate(2-) in the cytosol. Isocitrate lyase (EC 4.1.3.1), encoded by HJCGBEEI_04372.
- acetyl-CoA(4-) + glyoxylate + H2O → coenzyme A(4-) + hydron + (S)-malate(2-) in the cytosol. malate synthase (EC 2.3.3.9), encoded by HJCGBEEI_04371 or HJCGBEEI_03220.
- (S)-malate(2-) + NAD(1-) → CO2 + NADH(2-) + pyruvate in the cytosol. malic enzyme (NAD) (EC 1.1.1.38, 1.1.1.39), encoded by HJCGBEEI_01615.
- (S)-malate(2-) + NADP(3-) → CO2 + NADPH(4-) + pyruvate in the cytosol. malic enzyme (NADP) (EC 1.1.1.40), encoded by HJCGBEEI_02636.
- H2O + triphosphate(4-) → hydron + phosphate + diphosphate(3-) in the cytosol. inorganic triphosphatase (EC 3.6.1.25), encoded by HJCGBEEI_02686 or HJCGBEEI_02950 or HJCGBEEI_03309.
- H2O + diphosphate(3-) → hydron + 2 phosphate in the cytosol. inorganic diphosphatase, encoded by HJCGBEEI_02950 or HJCGBEEI_02686 or HJCGBEEI_04633.
- ATP(4-) + oxaloacetate(2-) → ADP(3-) + CO2 + phosphonatoenolpyruvate in the cytosol. phosphoenolpyruvate carboxykinase (EC 4.1.1.49), encoded by HJCGBEEI_03684.
- CO2 + H2O + phosphonatoenolpyruvate → hydron + oxaloacetate(2-) + phosphate in the cytosol. phosphoenolpyruvate carboxylase (EC 4.1.1.31), encoded by GAP.

Genes: HJCGBEEI_02950, HJCGBEEI_02686, HJCGBEEI_04633, HJCGBEEI_03684, HJCGBEEI_01615, HJCGBEEI_04372, HJCGBEEI_04371, HJCGBEEI_03220, HJCGBEEI_02636, HJCGBEEI_03309, GAP

Subsystem: Anaplerotic Reactions